salmonella (danielhyduke/cobrapy): Folate Metabolism
Organism: Salmonella enterica subsp. enterica serovar Typhimurium str. LT2
6 reactions and 7 genes.

reaction | equation | compartment | EC | gene rule | PMID
FTHFD: formyltetrahydrofolate deformylase | H2O + 10-Formyltetrahydrofolate → 5-6-7-8-Tetrahydrofolate + Formate + H | cytoplasm | 3.5.1.10 | purU | -
GLYCL: Glycine Cleavage System | Nicotinamide-adenine-dinucleotide + 5-6-7-8-Tetrahydrofolate + Glycine → 5-10-Methylenetetrahydrofolate + Nicotinamide-adenine-dinucleotide--reduced + Ammonium + CO2 | cytoplasm | 1.4.4.2, 1.8.1.4, 2.1.2.10 | gcvH and gcvP and gcvT and lpdA | -
MTHFD: methylenetetrahydrofolate dehydrogenase NADP | Nicotinamide-adenine-dinucleotide-phosphate + 5-10-Methylenetetrahydrofolate ⇌ 5-10-Methenyltetrahydrofolate + Nicotinamide-adenine-dinucleotide-phosphate--reduced | cytoplasm | 1.5.1.5 | folD | -
MTHFC: methenyltetrahydrofolate cyclohydrolase | 5-10-Methenyltetrahydrofolate + H2O ⇌ 10-Formyltetrahydrofolate + H | cytoplasm | 1.5.1.15, 3.5.4.9 | folD | -
MTHFR2: 5 10 methylenetetrahydrofolate reductase NADH | Nicotinamide-adenine-dinucleotide--reduced + 5-10-Methylenetetrahydrofolate + 2 H → 5-Methyltetrahydrofolate + Nicotinamide-adenine-dinucleotide | cytoplasm | 1.5.1.20 | metF | -
GCALDD: Glycolaldehyde dehydrogenase | Nicotinamide-adenine-dinucleotide + H2O + Glycolaldehyde → Nicotinamide-adenine-dinucleotide--reduced + Glycolate + 2 H | cytoplasm | 1.2.1.21 | - | -

Genes: purU, gcvH, gcvP, gcvT, lpdA, folD, metF